A_bin.23 (SizheQiu/OralMicroIX): Murein Recycling
Organism: an organism or community that the file does not name
3 reactions and 1 gene.
The model file names no subsystems; reactions are grouped by the subsystem or pathway that their identifiers have in BiGG, VMH, KEGG or MetaCyc, so a group may be only a fragment of its pathway.

reaction | equation | compartment | EC | gene rule | PMID
Tripeptide (LalaDgluMdap) transport via ABC system (periplasm) | L-alanine-D-glutamate-meso-2,6-diaminoheptanedioate [periplasm] + ATP [cytosol] + H2O [cytosol] → L-alanine-D-glutamate-meso-2,6-diaminoheptanedioate [cytosol] + ADP [cytosol] + H+ [cytosol] + Phosphate [cytosol] | several | - | - | -
UDP-N-acetylmuramate:L-alanyl-gamma-D-glutamyl-meso-diaminopimelate ligase | L-alanine-D-glutamate-meso-2,6-diaminoheptanedioate + ATP + UDP-N-acetylmuramate → ADP + H+ + Phosphate + UDP-N-acetylmuramoyl-L-alanyl-D-gamma-glutamyl-meso-2,6-diaminopimelate | cytosol | - | - | -
L-alanyl-gamma-L-glutamate peptidase | L-alanine-L-glutamate + H2O → L-Alanine + L-Glutamate | cytosol | 3.4.13.18 | k141_884666_length_3691_cov_7_7575_4 | -